AGORA2 Escherichia coli P0299483 3: ROS detoxification
Organism: Escherichia coli P0299483 3
3 reactions and 7 genes.

1. Superoxide Dismutase, EC 1.15.1.1
   2 H+ + 2 superoxide => Hydrogen peroxide + O2  (cytosol)
   Genes: ECP02994833_RS02640 or ECP02994833_RS14090 or ECP02994833_RS14135
   KEGG R00275; MetaNetX MNXR104498

2. hydrogen peroxide reductase (thioredoxin), EC 1.11.1.7
   Hydrogen peroxide + Reduced thioredoxin => 2 H2O + Oxidized thioredoxin  (cytosol)
   Genes: ECP02994833_RS03270 or ECP02994833_RS0123700
   MetaNetX MNXR84323

3. Hydrogen-Peroxide:Hydrogen-Peroxide Oxidoreductase Ec:1.11.1.6
   2 Hydrogen peroxide => 2 H2O + O2  (cytosol)
   Genes: ECP02994833_RS02460 or ECP02994833_RS13730
   MetaNetX MNXR1045

Genes: ECP02994833_RS02640, ECP02994833_RS14090, ECP02994833_RS14135, ECP02994833_RS03270, ECP02994833_RS0123700, ECP02994833_RS02460, ECP02994833_RS13730